Reactions with no subsystem in Escherichia coli str. K-12 substr. MG1655
Subsystem of e_coli_core_20260119_7314 (ranaabarghout/kinGEMs), a genome-scale metabolic model of Escherichia coli str. K-12 substr. MG1655. It holds 26 reactions and 42 genes.

reaction | equation | compartment | EC | gene rule | PMID
PGI_reverse | D-Fructose 6-phosphate => D-Glucose 6-phosphate | cytosol | - | pgi [b4025] | -
PGK_reverse | 3-Phospho-D-glyceroyl phosphate + ADP => 3-Phospho-D-glycerate + ATP | cytosol | - | pgk [b2926] | -
PGM_reverse | 3-Phospho-D-glycerate => D-Glycerate 2-phosphate | cytosol | - | gpmM [b3612] or ytjC [b4395] or gpmA [b0755] | -
ACKr_reverse | Acetyl phosphate + ADP => Acetate + ATP | cytosol | - | tdcD [b3115] or ackA [b2296] or purT [b1849] | -
ADK1_reverse | 2 ADP => AMP + ATP | cytosol | - | adk [b0474] | -
PTAr_reverse | Acetyl phosphate + CoA => Acetyl-CoA + Phosphate | cytosol | - | pta [b2297] or eutD [b2458] | -
ACALD_reverse | Acetyl-CoA + H+ + NADH => Acetaldehyde + CoA + NAD+ | cytosol | - | mhpF [b0351] or adhE [b1241] | -
ALCD2x_reverse | Acetaldehyde + H+ + NADH => Ethanol + NAD+ | cytosol | - | frmA [b0356] or adhP [b1478] or adhE [b1241] | -
ENO_reverse | H2O + Phosphoenolpyruvate => D-Glycerate 2-phosphate | cytosol | - | eno [b2779] | -
SUCOAS_reverse | ADP + Phosphate + Succinyl-CoA => ATP + CoA + Succinate | cytosol | - | sucC [b0728] and sucD [b0729] | -
G6PDH2r_reverse | 6-phospho-D-glucono-1,5-lactone + H+ + NADPH => D-Glucose 6-phosphate + NADP+ | cytosol | - | zwf [b1852] | -
GAPD_reverse | 3-Phospho-D-glyceroyl phosphate + H+ + NADH => Glyceraldehyde 3-phosphate + NAD+ + Phosphate | cytosol | - | gapA [b1779] | -
TKT1_reverse | Glyceraldehyde 3-phosphate + Sedoheptulose 7-phosphate => Alpha-D-Ribose 5-phosphate + D-Xylulose 5-phosphate | cytosol | - | tktA [b2935] or tktB [b2465] | -
RPE_reverse | D-Xylulose 5-phosphate => D-Ribulose 5-phosphate | cytosol | - | rpe [b3386] or sgcE [b4301] | -
RPI_reverse | D-Ribulose 5-phosphate => Alpha-D-Ribose 5-phosphate | cytosol | - | rpiA [b2914] or rpiB [b4090] | -
TKT2_reverse | D-Fructose 6-phosphate + Glyceraldehyde 3-phosphate => D-Erythrose 4-phosphate + D-Xylulose 5-phosphate | cytosol | - | tktA [b2935] or tktB [b2465] | -
TALA_reverse | D-Erythrose 4-phosphate + D-Fructose 6-phosphate => Glyceraldehyde 3-phosphate + Sedoheptulose 7-phosphate | cytosol | - | talA [b2464] or talB [b0008] | -
TPI_reverse | Glyceraldehyde 3-phosphate => Dihydroxyacetone phosphate | cytosol | - | tpiA [b3919] | -
FBA_reverse | Dihydroxyacetone phosphate + Glyceraldehyde 3-phosphate => D-Fructose 1,6-bisphosphate | cytosol | - | fbaB [b2097] or ydjI [b1773] or fbaA [b2925] | -
GLUDy_reverse | 2-Oxoglutarate + H+ + NADPH + Ammonium => L-Glutamate + H2O + NADP+ | cytosol | - | gdhA [b1761] | -
ICDHyr_reverse | 2-Oxoglutarate + CO2 + NADPH => Isocitrate + NADP+ | cytosol | - | icd [b1136] | -
ACONTb_reverse | Isocitrate => Cis-Aconitate + H2O | cytosol | - | acnB [b0118] or acnA [b1276] | -
ACONTa_reverse | Cis-Aconitate + H2O => Citrate | cytosol | - | acnB [b0118] or acnA [b1276] | -
LDH_D_reverse | H+ + NADH + Pyruvate => D-Lactate + NAD+ | cytosol | - | dld [b2133] or ldhA [b1380] | -
MDH_reverse | H+ + NADH + Oxaloacetate => L-Malate + NAD+ | cytosol | - | mdh [b3236] | -
FUM_reverse | L-Malate => Fumarate + H2O | cytosol | - | fumA [b1612] or fumB [b4122] or fumC [b1611] | -